AGORA2 Pseudomonas aeruginosa PACS2: Thiamine metabolism
Organism: Pseudomonas aeruginosa PACS2
13 reactions and 19 genes.
Reactions are grouped by the subsystem they have in other AGORA2 strains.

1. 4-amino-5-hydroxymethyl-2-methylpyrimidine synthetase (AHMMPS)
   5-amino-1-(5-phospho-D-ribosyl)imidazole + H2O -> 4-Amino-5-hydroxymethyl-2-methylpyrimidine + glycolaldehyde + 0.5 O2 + phosphate  (cytoplasm)
   Genes: A0K_RS27120
   MetaNetX MNXR80464

2. hydroxymethylpyrimidine kinase (ATP) (HMPK1), EC 2.7.1.49
   4-Amino-5-hydroxymethyl-2-methylpyrimidine + ATP -> 4-Amino-2-methyl-5-phosphomethylpyrimidine + ADP + H+  (cytoplasm)
   Genes: A0K_RS24050
   MetaNetX MNXR2985

3. phosphomethylpyrimidine kinase (PMPK), EC 2.7.4.7
   4-Amino-2-methyl-5-phosphomethylpyrimidine + ATP -> 2-Methyl-4-amino-5-hydroxymethylpyrimidine diphosphate + ADP  (cytoplasm)
   Genes: 388272.4.4775_18.peg
   MetaNetX MNXR69768

4. thiamine-phosphate diphosphorylase (TMPPP), EC 2.5.1.3
   2-Methyl-4-amino-5-hydroxymethylpyrimidine diphosphate + 4-Methyl-5-(2-phosphoethyl)-thiazole + H+ -> Diphosphate + Thiamin monophosphate  (cytoplasm)
   Genes: A0K_RS24055
   MetaNetX MNXR55960

5. thiamine-phosphate kinase (TMPK), EC 2.7.4.16
   ATP + Thiamin monophosphate -> ADP + Thiamine diphosphate  (cytoplasm)
   Genes: WP_009877040.1 or A0K_RS24425

6. Thiamine-phosphate diphosphorylase (TMPPP_1)
   2-Methyl-4-amino-5-hydroxymethylpyrimidine diphosphate + 4-Methyl-5-[2-(phosphonooxy)ethyl]-1,3-thiazole-2-carboxylate + 2 H+ <-> CO2 + Diphosphate + Thiamin monophosphate  (cytoplasm)
   Genes: 388272.4.4776_5.peg

7. 4-amino-2-methyl-5-phosphomethylpyrimidine synthetase (AMPMS2)
   5-amino-1-(5-phospho-D-ribosyl)imidazole + H2O + NAD+ -> 4-Amino-2-methyl-5-phosphomethylpyrimidine + 2 Formate + 3 H+ + NADH  (cytoplasm)
   MetaNetX MNXR68362

8. 4-amino-2-methyl-5-phosphomethylpyrimidine synthetase (AMPMS3)
   5-amino-1-(5-phospho-D-ribosyl)imidazole + S-Adenosyl-L-methionine -> 4-Amino-2-methyl-5-phosphomethylpyrimidine + carbon monoxide + 5-Deoxyadenosine + Formate + 2 H+ + L-methionine  (cytoplasm)
   Genes: 388272.4.5383_16.peg

9. Glycine oxidase (GLYO), EC 1.4.3.19
   Glycine + O2 -> Hydrogen peroxide + Iminoglycine  (cytoplasm)
   Genes: 388272.4.838.peg
   MetaNetX MNXR94114

10. Thiazole synthase (DXYTST)
   1-deoxy-D-xylulose 5-phosphate + Iminoglycine + Thiocarboxy-[ThiS protein] <-> 2-[(2R,5Z)-2-Carboxy-4-methylthiazol-5(2H)-ylidene]ethyl phosphate + 2 H2O + H+ + [ThiS protein]  (cytoplasm)
   Genes: 388272.4.394.peg

11. Glycine oxidase (GLYO1), EC 1.4.3.19, 1.4.3.3
   Glycine + H2O + O2 -> glyoxylate + Hydrogen peroxide + Ammonium  (cytoplasm)
   Genes: WP_003145981.1 or A0K_RS04200

12. tRNA uracil 4-sulfurtransferase (THII)
   Adenylyl-[ThiS protein] + S-sulfanylcysteine-[IscS protein] + NADPH <-> AMP + HS-[IscS protein] + NADP+ + Thiocarboxy-[ThiS protein]  (cytoplasm)
   Genes: 388272.4.5537_15.peg

13. thiazole phosphate synthesis (THZPSN)
   ATP + L-cysteine + 1-deoxy-D-xylulose 5-phosphate + L-tyrosine -> 4-Hydroxy-benzyl alcohol + 4-Methyl-5-(2-phosphoethyl)-thiazole + L-alanine + AMP + CO2 + H2O + H+ + Diphosphate  (cytoplasm)
   Genes: unknown genes and (A0K_RS13365 or A0K_RS18865 or WP_003098634.1 or A0K_RS06915) and unknown gene and A0K_RS01930 and A0K_RS01935
   MetaNetX MNXR69971